156976.3 (emmamglass/ProbioticsAndWomensHealth): Pentose phosphate pathway
Organism: Corynebacterium riegelii
15 reactions and 16 genes.
The model file names no subsystems; reactions are grouped by the subsystem or pathway that their identifiers have in BiGG, VMH, KEGG or MetaCyc, so a group may be only a fragment of its pathway.
Gene identifiers with a prefix, such as salx:SALLE_v1c03860, appear to be sequence matches in KEGG and can belong to other species.

reaction | equation | compartment | EC | gene rule | PMID
rxn34262_c: Phosphoglucomutase | Ribose 1-phosphate <=> alpha-D-Ribose 5-phosphate | cytosol | 5.4.2.2, 5.4.2.7 | salx:SALLE_v1c03860 or cii:CIMIT_09770 | -
rxn34273_c: Transketolase | D-Xylulose5-phosphate + alpha-D-Ribose 5-phosphate <=> Sedoheptulose7-phosphate + Glyceraldehyde3-phosphate | cytosol | 2.2.1.1 | apv:Apar_0129 or cgv:CGLAU_06675 | -
rxn00784_c: 2-Deoxy-D-Ribose-5-Phosphate Acetaldehyde-Lyase (D-Glyceraldehyde-3-Phosphate-Forming) | deoxyribose-5-phosphate <=> Acetaldehyde + Glyceraldehyde3-phosphate | cytosol | 4.1.2.4 | ard:AXF14_07950 | -
rxn27536_c: D-Fructose 6-phosphate:D-glyceraldehyde-3-phosphate glycolaldehyde transferase | D-Xylulose5-phosphate + D-Erythrose4-phosphate <=> Glyceraldehyde3-phosphate + 6-O-phosphonato-beta-D-fructofuranose | cytosol | 2.2.1.1 | apv:Apar_0129 or cgv:CGLAU_06675 | -
rxn33318_c: Transaldolase | Glyceraldehyde3-phosphate + Sedoheptulose7-phosphate <=> D-fructose-6-phosphate + D-Erythrose4-phosphate | cytosol | 2.2.1.2 | cgv:CGLAU_06680 | -
rxn16622_c: D-Arabino-Hex-3-Ulose-6-Phosphate Isomerase | D-arabino-6-Phospho-hex-3-ulose <=> 6-O-phosphonato-beta-D-fructofuranose | cytosol | 5.3.1.27 | mwo:MWSIV6_0661 | -
rxn27876_c: ATP:(R)-glycerate 2-phosphotransferase | ATP + Glycerate <=> ADP + H+ + 2-Phospho-D-glycerate | cytosol | 2.7.1.-, 2.7.1.165, 2.7.1.31 | cgv:CGLAU_08075 | -
rxn33469_c: Ribokinase | D-Ribose + ATP <=> ADP + H+ + ribose-5-phosphate | cytosol | 2.7.1.15 | cii:CIMIT_09150 | -
rxn38284_c: 5-phosphoribose isomerase | ribose-5-phosphate <=> D-Ribulose5-phosphate | cytosol | 5.3.1.6 | cuv:CUREI_09000 | -
rxn28146_c: Erythrose-4-Phosphate Epimerase | D-Ribulose5-phosphate <=> D-Xylulose5-phosphate | cytosol | 5.1.3.1 | cgv:CGLAU_06765 | -
rxn38009_c: Phosphogluconate Dehydrogenase (Decarboxylating) | 6-Phospho-D-gluconate + NADP <=> NADPH + CO2 + D-Ribulose5-phosphate | cytosol | 1.1.1.351, 1.1.1.44 | mkr:MKOR_00050 or cuv:CUREI_05980 | -
rxn38273_c: 5-phosphoribose pyrophosphorylase | ATP + ribose-5-phosphate <=> AMP + H+ + PRPP | cytosol | 2.7.6.1 | cuv:CUREI_04070 | -
rxn01987_c: Deoxyribokinase | ADP + H+ + deoxyribose-5-phosphate <=> Thyminose + ATP | cytosol | 2.7.1.15 | cii:CIMIT_09150 | -
rxn38115_c: 6-phosphoglucose dehydrogenase | NADP + beta-D-Glucose 6-phosphate <=> 6-phospho-D-glucono-1-5-lactone + NADPH + H+ | cytosol | 1.1.1.49 | cgv:CGLAU_06685 | -
rxn19018_c: 6-Phosphogluconolactonase | H2O + 6-phospho-D-glucono-1-5-lactone <=> H+ + 6-Phospho-D-gluconate | cytosol | 3.1.1.31 | cgv:CGLAU_06695 | -